Pyrimidine metabolism - Sporosarcina sp. P37
KEGG pathway spop00240
Organism: Sporosarcina sp. P37 (Prokaryotes > Bacteria > Bacilli > Sporosarcina)
Genes are placed on KEGG's reference pathway by orthology. The organism may not use every step.
Class: Metabolism > Nucleotide metabolism

## Pyrimidine ribonucleotide biosynthesis, UMP => UDP/UTP,CDP/CTP (module M00052, complete in this genome)
(1) UMP <=> UDP. ATP + UMP <=> ADP + UDP (R00158, EC 2.7.4.22). Catalysed by uridylate kinase: SporoP37_14750.
(2) UDP <=> UTP. ATP + UDP <=> ADP + UTP (R00156, EC 2.7.4.6). Catalysed by nucleoside-diphosphate kinase: SporoP37_15455.
(3) UTP => CTP. ATP + UTP + Ammonia <=> ADP + Orthophosphate + CTP (R00571, EC 6.3.4.2). Catalysed by CTP synthase: SporoP37_11790. Alternatively: ATP + UTP + L-Glutamine + H2O <=> ADP + Orthophosphate + CTP + L-Glutamate (R00573, EC 6.3.4.2). Catalysed by CTP synthase: SporoP37_11790.
(4) CTP <=> CDP. ATP + CDP <=> ADP + CTP (R00570, EC 2.7.4.6). Catalysed by nucleoside-diphosphate kinase: SporoP37_15455.

## Deoxyribonucleotide biosynthesis, ADP/GDP/CDP/UDP => dATP/dGTP/dCTP/dUTP (module M00053, complete in this genome)
(1) ADP => dADP. dADP + Thioredoxin disulfide + H2O <=> Thioredoxin + ADP (R02017, EC 1.17.4.1). Catalysed by ribonucleoside-diphosphate reductase alpha chain: SporoP37_00695, SporoP37_08880, SporoP37_11290; ribonucleoside-diphosphate reductase beta chain: SporoP37_11300.
(2) dADP => dATP. ATP + dADP <=> ADP + dATP (R01137, EC 2.7.4.6). Catalysed by nucleoside-diphosphate kinase: SporoP37_15455.
(3) New starting compound: GDP => dGDP. dGDP + Thioredoxin disulfide + H2O <=> GDP + Thioredoxin (R02019, EC 1.17.4.1). Catalysed by ribonucleoside-diphosphate reductase alpha chain: SporoP37_00695, SporoP37_08880, SporoP37_11290; ribonucleoside-diphosphate reductase beta chain: SporoP37_11300.
(4) dGDP => dGTP. ATP + dGDP <=> ADP + dGTP (R01857, EC 2.7.4.6). Catalysed by nucleoside-diphosphate kinase: SporoP37_15455.
(5) New starting compound: CDP => dCDP. dCDP + Thioredoxin disulfide + H2O <=> Thioredoxin + CDP (R02024, EC 1.17.4.1). Catalysed by ribonucleoside-diphosphate reductase alpha chain: SporoP37_00695, SporoP37_08880, SporoP37_11290; ribonucleoside-diphosphate reductase beta chain: SporoP37_11300.
(6) dCDP <=> dCTP. ATP + dCDP <=> ADP + dCTP (R02326, EC 2.7.4.6). Catalysed by nucleoside-diphosphate kinase: SporoP37_15455.
(7) New starting compound: UDP => dUDP. dUDP + Thioredoxin disulfide + H2O <=> Thioredoxin + UDP (R02018, EC 1.17.4.1). Catalysed by ribonucleoside-diphosphate reductase alpha chain: SporoP37_00695, SporoP37_08880, SporoP37_11290; ribonucleoside-diphosphate reductase beta chain: SporoP37_11300.
(8) dUDP <=> dUTP. ATP + dUDP <=> ADP + dUTP (R02331, EC 2.7.4.6). Catalysed by nucleoside-diphosphate kinase: SporoP37_15455.

## De novo pyrimidine biosynthesis, glutamine (+ PRPP) => UMP (module M00051, partly present)
(1) L-Glutamine => Carbamoyl phosphate. 2 ATP + L-Glutamine + HCO3- + H2O <=> 2 ADP + Orthophosphate + L-Glutamate + Carbamoyl phosphate (R00575, EC 6.3.5.5). Catalysed by carbamoyl-phosphate synthase large subunit: SporoP37_14315; carbamoyl-phosphate synthase small subunit: SporoP37_14310.
(2) Carbamoyl phosphate => N-Carbamoyl-L-aspartate. Carbamoyl phosphate + L-Aspartate <=> Orthophosphate + N-Carbamoyl-L-aspartate (R01397, EC 2.1.3.2). Catalysed by aspartate carbamoyltransferase catalytic subunit: SporoP37_14300.
(3) N-Carbamoyl-L-aspartate <=> (S)-Dihydroorotate. (S)-Dihydroorotate + H2O <=> N-Carbamoyl-L-aspartate (R01993, EC 3.5.2.3). Catalysed by dihydroorotase: SporoP37_14305.
(4) (S)-Dihydroorotate <=> Orotate. (S)-Dihydroorotate + NAD+ <=> Orotate + H+ + NADH (R01869, EC 1.3.1.14). Catalysed by dihydroorotate dehydrogenase electron transfer subunit: SporoP37_14320; dihydroorotate dehydrogenase (NAD+) catalytic subunit: SporoP37_14325.
(5) Orotate + 5-Phospho-alpha-D-ribose 1-diphosphate <=> Orotidine 5'-phosphate. Orotidine 5'-phosphate + Diphosphate <=> Orotate + 5-Phospho-alpha-D-ribose 1-diphosphate (R01870, EC 2.4.2.10). Catalysed by orotate phosphoribosyltransferase: SporoP37_14335.
(6) Orotidine 5'-phosphate => UMP. Orotidine 5'-phosphate <=> UMP + CO2 (R00965, EC 4.1.1.23). Catalysed by orotidine-5'-phosphate decarboxylase: SporoP37_14330.

## Pyrimidine deoxyribonucleotide biosynthesis, UDP => dTTP (module M00938, partly present)
(1) UDP => dUDP. Reaction R02018 (SporoP37_00695, SporoP37_08880, SporoP37_11290, SporoP37_11300), as in step 7 of module M00053.
(2) dUDP <=> dUTP. Reaction R02331 (SporoP37_15455), as in step 8 of module M00053.
(3) dUTP => dUMP. Reaction R02100. No gene is listed for this step.
(4) dUMP => dTMP. dUMP + 5,10-Methylenetetrahydrofolate <=> Dihydrofolate + dTMP (R02101, EC 2.1.1.45). Catalysed by thymidylate synthase: SporoP37_01380.
(5) dTMP => dTDP. ATP + dTMP <=> ADP + dTDP (R02094, EC 2.7.4.9). Catalysed by dTMP kinase: SporoP37_09860.
(6) dTDP <=> dTTP. ATP + dTDP <=> ADP + dTTP (R02093, EC 2.7.4.6). Catalysed by nucleoside-diphosphate kinase: SporoP37_15455.

## Further reactions
* Uracil => UMP. UMP + Diphosphate <=> Uracil + 5-Phospho-alpha-D-ribose 1-diphosphate (R00966, EC 2.4.2.9). Catalysed by uracil phosphoribosyltransferase: SporoP37_11905; pyrimidine operon attenuation protein / uracil phosphoribosyltransferase: SporoP37_14290.
* Uridine => UMP. ATP + Uridine <=> ADP + UMP (R00964, EC 2.7.1.48). Catalysed by uridine kinase: SporoP37_16195.
* Uracil <=> Pseudouridine 5'-phosphate. Uracil + D-Ribose 5-phosphate <=> Pseudouridine 5'-phosphate + H2O (R01055, EC 4.2.1.70). Catalysed by pseudouridylate synthase: SporoP37_15170.
* Uridine => UMP. UTP + Uridine <=> UDP + UMP (R00967). Catalysed by uridine kinase: SporoP37_16195.
* Uridine => UMP. GTP + Uridine <=> GDP + UMP (R00968, EC 2.7.1.48). Catalysed by uridine kinase: SporoP37_16195.
* Uridine => UMP. ITP + Uridine <=> IDP + UMP (R00970). Catalysed by uridine kinase: SporoP37_16195.
* Uridine <=> Uracil. Uridine + Orthophosphate <=> Uracil + alpha-D-Ribose 1-phosphate (R01876, EC 2.4.2.2). Catalysed by pyrimidine-nucleoside phosphorylase: deoA (SporoP37_15235).
* Uridine => UMP. dGTP + Uridine <=> dGDP + UMP (R01880). Catalysed by uridine kinase: SporoP37_16195.
* Uridine => UMP. dTTP + Uridine <=> dTDP + UMP (R02097). Catalysed by uridine kinase: SporoP37_16195.
* Uridine => UMP. dCTP + Uridine <=> dCDP + UMP (R02327). Catalysed by uridine kinase: SporoP37_16195.
* Uridine => UMP. dUTP + Uridine <=> dUDP + UMP (R02332). Catalysed by uridine kinase: SporoP37_16195.
* dUMP => dUDP. ATP + dUMP <=> ADP + dUDP (R02098, EC 2.7.4.9). Catalysed by dTMP kinase: SporoP37_09860.
* Deoxyuridine => dUMP. ATP + Deoxyuridine <=> ADP + dUMP (R02099, EC 2.7.1.21). Catalysed by thymidine kinase: SporoP37_11840.
* Deoxyuridine <=> Uracil. Deoxyuridine + Orthophosphate <=> Uracil + 2-Deoxy-D-ribose 1-phosphate (R02484, EC 2.4.2.2). Catalysed by pyrimidine-nucleoside phosphorylase: deoA.
* Thymidine => dTMP. ATP + Thymidine <=> ADP + dTMP (R01567, EC 2.7.1.21). Catalysed by thymidine kinase: SporoP37_11840.
* Thymidine <=> Thymine + 2-Deoxy-D-ribose 1-phosphate. Thymidine + Orthophosphate <=> Thymine + 2-Deoxy-D-ribose 1-phosphate (R01570, EC 2.4.2.2). Catalysed by pyrimidine-nucleoside phosphorylase: deoA.
* dTTP => dTMP. dTTP + H2O <=> dTMP + Diphosphate (R11323, EC 3.6.1.-). Catalysed by nucleoside triphosphate pyrophosphatase: SporoP37_02140.
* UTP => UMP. UTP + H2O <=> UMP + Diphosphate (R00662, EC 3.6.1.-). Catalysed by nucleoside triphosphate pyrophosphatase: SporoP37_02140.
* CTP => CMP. CTP + H2O <=> CMP + Diphosphate (R00515, EC 3.6.1.-). Catalysed by nucleoside triphosphate pyrophosphatase: SporoP37_02140.
* Cytosine => Uracil. Cytosine + H2O <=> Uracil + Ammonia (R00974, EC 3.5.4.1). Catalysed by cytosine/creatinine deaminase: SporoP37_01510.
* Cytosine <=> Cytidine. Cytidine + Orthophosphate <=> Cytosine + alpha-D-Ribose 1-phosphate (R02296, EC 2.4.2.2). Catalysed by pyrimidine-nucleoside phosphorylase: deoA.
* Cytidine => CMP. ATP + Cytidine <=> ADP + CMP (R00513, EC 2.7.1.48). Catalysed by uridine kinase: SporoP37_16195.
* Cytidine => CMP. UTP + Cytidine <=> UDP + CMP (R00516). Catalysed by uridine kinase: SporoP37_16195.
* CMP <=> CDP. ATP + CMP <=> ADP + CDP (R00512, EC 2.7.4.25). Catalysed by CMP/dCMP kinase: SporoP37_15385.
* dCMP => dUMP. dCMP + H2O <=> dUMP + Ammonia (R01663, EC 3.5.4.12). Catalysed by dCMP deaminase: SporoP37_16265.
* Deoxycytidine => dCMP. ATP + Deoxycytidine <=> ADP + dCMP (R01666, EC 2.7.1.74). Catalysed by deoxyadenosine/deoxycytidine kinase: SporoP37_09700.
* dCMP <=> dCDP. ATP + dCMP <=> ADP + dCDP (R01665, EC 2.7.4.25). Catalysed by CMP/dCMP kinase: SporoP37_15385.
* 2'-Deoxy-5-hydroxymethylcytidine-5'-diphosphate => 2'-Deoxy-5-hydroxymethylcytidine-5'-triphosphate. 2'-Deoxy-5-hydroxymethylcytidine-5'-diphosphate + ATP <=> 2'-Deoxy-5-hydroxymethylcytidine-5'-triphosphate + ADP (R00139, EC 2.7.4.6). Catalysed by nucleoside-diphosphate kinase: SporoP37_15455.
* Deoxycytidine => Deoxyuridine. Deoxycytidine + H2O <=> Deoxyuridine + Ammonia (R02485, EC 3.5.4.5). Catalysed by cytidine deaminase: SporoP37_16400.
* Cytidine => CMP. GTP + Cytidine <=> GDP + CMP (R00517, EC 2.7.1.48). Catalysed by uridine kinase: SporoP37_16195.
* Cytidine => CMP. dATP + Cytidine <=> dADP + CMP (R01548). Catalysed by uridine kinase: SporoP37_16195.
* Cytidine => Uridine. Cytidine + H2O <=> Uridine + Ammonia (R01878, EC 3.5.4.5). Catalysed by cytidine deaminase: SporoP37_16400.
* Cytidine => CMP. dGTP + Cytidine <=> dGDP + CMP (R02091). Catalysed by uridine kinase: SporoP37_16195.
* Cytidine => CMP. dCTP + Cytidine <=> dCDP + CMP (R02371). Catalysed by uridine kinase: SporoP37_16195.
* Cytidine => CMP. dUTP + Cytidine <=> dUDP + CMP (R02372). Catalysed by uridine kinase: SporoP37_16195.
* 5-Methylcytosine => Thymine. 5-Methylcytosine + H2O <=> Thymine + Ammonia (R01411, EC 3.5.4.1). Catalysed by cytosine/creatinine deaminase: SporoP37_01510.
* 2',3'-Cyclic UMP => 3'-UMP. 2',3'-Cyclic UMP + H2O <=> 3'-UMP (R03538, EC 3.1.4.16). Catalysed by 2',3'-cyclic-nucleotide 2'-phosphodiesterase: SporoP37_14950.
* 2',3'-Cyclic CMP => 3'-CMP. 2',3'-Cyclic CMP + H2O <=> 3'-CMP (R03929, EC 3.1.4.16). Catalysed by 2',3'-cyclic-nucleotide 2'-phosphodiesterase: SporoP37_14950.

## Modules complete in this genome
* Pyrimidine ribonucleotide biosynthesis, UMP => UDP/UTP,CDP/CTP (M00052)
* Deoxyribonucleotide biosynthesis, ADP/GDP/CDP/UDP => dATP/dGTP/dCTP/dUTP (M00053)
